Salmonella_typhimurium_LT2_SEED_model (yw595/SEED): Purine conversions
Organism: Salmonella enterica subsp. enterica serovar Typhimurium str. LT2
33 reactions and 20 genes.

1. AMP phosphoribohydrolase, EC 3.2.2.4
   H2O + AMP <-> ribose-5-phosphate + Adenine  (cytosol)
   Genes: peg.1936

2. Adenosine ribohydrolase, EC 3.2.2.1
   H2O + Adenosine <-> D-Ribose + Adenine  (cytosol)
   Genes: (peg.52) or (peg.641)

3. Inosine ribohydrolase, EC 3.2.2.1
   H2O + Inosine <-> D-Ribose + HYXN  (cytosol)
   Genes: (peg.52) or (peg.641)

4. Guanosine ribohydrolase, EC 3.2.2.1
   H2O + Guanosine <-> D-Ribose + Guanine  (cytosol)
   Genes: (peg.52) or (peg.641)

5. Xanthosine ribohydrolase, EC 3.2.2.1
   H2O + Xanthosine <-> D-Ribose + XAN  (cytosol)
   Genes: (peg.52) or (peg.641)

6. Xanthosine:orthophosphate ribosyltransferase, EC 2.4.2.-, 2.4.2.1
   Phosphate + H+ + Xanthosine <-> XAN + Ribose 1-phosphate  (cytosol)
   Genes: peg.4395

7. XMP:pyrophosphate phosphoribosyltransferase, EC 2.4.2.8
   PRPP + XAN -> PPi + XMP  (cytosol)
   Genes: (peg.168) or (peg.306)

8. Xanthosine-5'-phosphate:L-glutamine amido-ligase (AMP-forming), EC 6.3.5.2
   H2O + ATP + L-Glutamine + XMP -> PPi + AMP + L-Glutamate + H+ + GMP  (cytosol)
   Genes: peg.2424

9. NADH:guanosine-5'-phosphate oxidoreductase(deaminating), EC 1.7.1.7
   NADPH + 2 H+ + GMP -> NADP + NH3 + IMP  (cytosol)
   Genes: peg.139

10. ATP:inosine 5'-phosphotransferase, EC 2.7.1.73
   ATP + Inosine <-> ADP + IMP  (cytosol)
   Genes: peg.476

11. IMP:NAD+ oxidoreductase, EC 1.1.1.205
   H2O + NAD + IMP <-> NADH + H+ + XMP  (cytosol)
   Genes: peg.2425

12. Xanthosine 5'-phosphate phosphohydrolase, EC 3.1.3.5
   H2O + XMP -> Phosphate + H+ + Xanthosine  (cytosol)
   Genes: (peg.34) or (peg.3958) or (peg.479)

13. IMP:L-aspartate ligase (GDP-forming), EC 6.3.4.4
   GTP + L-Aspartate + IMP -> Phosphate + GDP + 2 H+ + Adenylosuccinate  (cytosol)
   Genes: peg.4200

14. N6-(1,2-Dicarboxyethyl)AMP AMP-lyase, EC 4.3.2.2
   Adenylosuccinate <-> AMP + Fumarate  (cytosol)
   Genes: peg.1193

15. Inosine 5'-monophosphate phosphohydrolase, EC 3.1.3.5
   H2O + IMP -> Phosphate + H+ + Inosine  (cytosol)
   Genes: (peg.34) or (peg.3958) or (peg.479)

16. inosine:orthophosphate ribosyltransferase, EC 2.4.2.15
   Phosphate + H+ + Inosine <-> HYXN + Ribose 1-phosphate  (cytosol)
   Genes: peg.4395

17. Deoxyinosine:orthophosphate ribosyltransferase, EC 2.4.2.4
   Phosphate + H+ + Deoxyinosine <-> HYXN + deoxyribose-1-phosphate  (cytosol)
   Genes: peg.4395

18. IMP:pyrophosphate phosphoribosyltransferase, EC 2.4.2.8
   PRPP + HYXN -> PPi + IMP  (cytosol)
   Genes: peg.168

19. Adenosine:orthophosphate ribosyltransferase, EC 2.4.2.1
   Phosphate + H+ + Adenosine <-> Adenine + Ribose 1-phosphate  (cytosol)
   Genes: peg.4395

20. AMP:pyrophosphate phosphoribosyltransferase, EC 2.4.2.8
   PRPP + Adenine -> PPi + AMP  (cytosol)
   Genes: peg.468

21. guanosine:orthophosphate ribosyltransferase, EC 2.4.2.15
   Phosphate + H+ + Guanosine <-> Guanine + Ribose 1-phosphate  (cytosol)
   Genes: peg.4395

22. GMP:pyrophosphate phosphoribosyltransferase, EC 2.4.2.7
   PRPP + Guanine -> PPi + GMP  (cytosol)
   Genes: (peg.168) or (peg.306)

23. Guanosine 5'-monophosphate phosphohydrolase, EC 3.1.3.5
   H2O + GMP -> Phosphate + H+ + Guanosine  (cytosol)
   Genes: (peg.34) or (peg.3958) or (peg.479)

24. ATP:inosine 5'-phosphotransferase, EC 2.7.1.73
   ATP + Guanosine <-> ADP + GMP  (cytosol)
   Genes: peg.476

25. ATP:AMP phosphotransferase, EC 2.7.4.3
   ATP + AMP <-> 2 ADP  (cytosol)
   Genes: peg.473

26. 2'-Deoxyguanosine 5'-monophosphate phosphohydrolase, EC 3.1.3.5
   H2O + dGMP -> Phosphate + H+ + Deoxyguanosine  (cytosol)
   Genes: (peg.34) or (peg.3958) or (peg.479)

27. dGTP triphosphohydrolase, EC 3.1.5.1
   H2O + dGTP <-> H+ + Deoxyguanosine + Triphosphate  (cytosol)
   Genes: peg.206

28. ATP:AMP phosphotransferase, EC 2.7.4.3
   ATP + dAMP <-> ADP + dADP  (cytosol)
   Genes: peg.473

29. 2'-Deoxyadenosine 5'-monophosphate phosphohydrolase, EC 3.1.3.5
   H2O + dAMP -> Phosphate + H+ + Deoxyadenosine  (cytosol)
   Genes: (peg.34) or (peg.3958) or (peg.479)

30. Deoxyadenosine aminohydrolase, EC 3.5.4.4
   H2O + H+ + Deoxyadenosine -> NH3 + Deoxyinosine  (cytosol)
   Genes: peg.1417

31. Adenosine 5'-monophosphate phosphohydrolase, EC 3.1.3.5
   H2O + AMP -> Phosphate + H+ + Adenosine  (cytosol)
   Genes: (peg.34) or (peg.3958) or (peg.479)

32. Adenosine aminohydrolase, EC 3.5.4.4
   H2O + H+ + Adenosine -> NH3 + Inosine  (cytosol)
   Genes: peg.1417

33. ATP:nucleoside-diphosphate phosphatransferase, EC 2.7.4.6
   ATP + GDP <-> ADP + GTP  (cytosol)
   Genes: peg.2440

Genes: peg.52, peg.641, peg.4395, peg.2424, peg.1193, peg.476, peg.1417, peg.2425, peg.139, peg.1936, peg.473, peg.168, peg.306, peg.468, peg.4200, peg.34, peg.3958, peg.479, peg.206, peg.2440